A KEGG organism pathway
Organism: Klebsiella pneumoniae subsp. pneumoniae KPNIH24 (Prokaryotes > Bacteria > Enterobacteria > Klebsiella)
Projected from a reference pathway through KEGG orthologs, so not all of it need apply to this organism.

[Reactions]
D-Fructose 6-phosphate <=> D-Mannose 6-phosphate. D-Mannose 6-phosphate <=> D-Fructose 6-phosphate (R00772, EC 5.3.1.8). Catalysed by mannose-6-phosphate isomerase: KPNIH24_16130.
D-Fructose => D-Fructose 6-phosphate. ATP + D-Fructose <=> ADP + D-Fructose 6-phosphate (R00760, EC 2.7.1.4). Catalysed by fructokinase: KPNIH24_22140, KPNIH24_23420, KPNIH24_08035.
D-Fructose 6-phosphate => D-Fructose 1,6-bisphosphate. ATP + D-Fructose 6-phosphate <=> ADP + D-Fructose 1,6-bisphosphate (R00756, EC 2.7.1.11). Catalysed by 6-phosphofructokinase 1: KPNIH24_00235, KPNIH24_00390; 6-phosphofructokinase 2: KPNIH24_12605.
D-Fructose 1,6-bisphosphate => D-Fructose 6-phosphate. D-Fructose 1,6-bisphosphate + H2O <=> D-Fructose 6-phosphate + Orthophosphate (R00762, EC 3.1.3.11). Catalysed by fructose-1,6-bisphosphatase II: KPNIH24_25720; fructose-1,6-bisphosphatase I: KPNIH24_02440.
D-Fructose 1,6-bisphosphate <=> D-Glyceraldehyde 3-phosphate. D-Fructose 1,6-bisphosphate <=> Glycerone phosphate + D-Glyceraldehyde 3-phosphate (R01068, EC 4.1.2.13). Catalysed by fructose-bisphosphate aldolase, class II: KPNIH24_23355, KPNIH24_00250, KPNIH24_06780; fructose-bisphosphate aldolase, class I: KPNIH24_10575.
D-Glyceraldehyde 3-phosphate <=> Glycerone phosphate (R01015, EC 5.3.1.1). Catalysed by triosephosphate isomerase (TIM): KPNIH24_25740.
D-Fructose 1-phosphate <=> Glycerone phosphate + D-Glyceraldehyde (R02568, EC 4.1.2.13). Catalysed by fructose-bisphosphate aldolase, class II: KPNIH24_23355, KPNIH24_00250, KPNIH24_06780; fructose-bisphosphate aldolase, class I: KPNIH24_10575.
D-Glyceraldehyde => D-Glyceraldehyde 3-phosphate. ATP + D-Glyceraldehyde <=> ADP + D-Glyceraldehyde 3-phosphate (R01059, EC 2.7.1.28). Catalysed by triose/dihydroxyacetone kinase / FAD-AMP lyase (cyclizing): KPNIH24_05740.
D-Fructose 1-phosphate => D-Fructose 1,6-bisphosphate. ATP + D-Fructose 1-phosphate <=> ADP + D-Fructose 1,6-bisphosphate (R13203, EC 2.7.1.56). Catalysed by 1-phosphofructokinase: fruK (KPNIH24_10330).
D-Fructose => D-Fructose 1-phosphate. Protein N(pi)-phospho-L-histidine + D-Fructose <=> Protein histidine + D-Fructose 1-phosphate (R03232, EC 2.7.1.202). Catalysed by fructose PTS system EIIA component: KPNIH24_14870; fructose PTS system EIIB component: KPNIH24_14880; fructose PTS system EIIBC or EIIC component: KPNIH24_14885, KPNIH24_05490, KPNIH24_10335.
D-Mannose => D-Mannose 6-phosphate. Protein N(pi)-phospho-L-histidine + D-Mannose <=> Protein histidine + D-Mannose 6-phosphate (R02630, EC 2.7.1.191). Catalysed by mannose PTS system EIIA component: KPNIH24_21885; mannose PTS system EIIAB component: KPNIH24_11820; mannose PTS system EIIC component: KPNIH24_11815; mannose PTS system EIID component: KPNIH24_11810.
L-Rhamnose <=> L-Rhamnulose (R02437, EC 5.3.1.14). Catalysed by L-rhamnose isomerase: KPNIH24_00335.
L-Rhamnulose => L-Rhamnulose 1-phosphate. ATP + L-Rhamnulose <=> ADP + L-Rhamnulose 1-phosphate (R03014, EC 2.7.1.5). Catalysed by rhamnulokinase: KPNIH24_00340.
L-Rhamnulose 1-phosphate => (S)-Lactaldehyde + Glycerone phosphate. L-Rhamnulose 1-phosphate <=> Glycerone phosphate + (S)-Lactaldehyde (R02263, EC 4.1.2.19). Catalysed by rhamnulose-1-phosphate aldolase: KPNIH24_00330.
2-Dehydro-3-deoxy-L-rhamnonate => (S)-Lactaldehyde. 2-Dehydro-3-deoxy-L-rhamnonate <=> (S)-Lactaldehyde + Pyruvate (R02261, EC 4.1.2.53). Catalysed by 2-dehydro-3-deoxy-L-rhamnonate aldolase: KPNIH24_10070.
D-Sorbitol <=> D-Fructose. D-Sorbitol + NAD+ <=> D-Fructose + NADH + H+ (R00875, EC 1.1.1.14). Catalysed by L-iditol 2-dehydrogenase: KPNIH24_18160.
alpha-D-Glucose <=> D-Fructose (R00878, EC 5.3.1.5). Catalysed by xylose isomerase: KPNIH24_02920, KPNIH24_25355.
D-Sorbitol => Sorbitol 6-phosphate. Protein N(pi)-phospho-L-histidine + D-Sorbitol <=> Protein histidine + Sorbitol 6-phosphate (R05820, EC 2.7.1.198). Catalysed by glucitol/sorbitol PTS system EIIA component: KPNIH24_08220; glucitol/sorbitol PTS system EIIB component: srlE (KPNIH24_08225); glucitol/sorbitol PTS system EIIC component: srlA (KPNIH24_08230).
Sorbitol 6-phosphate <=> Sorbose 1-phosphate. Sorbitol 6-phosphate + NADP+ <=> Sorbose 1-phosphate + NADPH + H+ (R03234, EC 1.1.1.-). Catalysed by L-sorbose 1-phosphate reductase: KPNIH24_01295.
Sorbitol 6-phosphate <=> D-Fructose 6-phosphate. Sorbitol 6-phosphate + NAD+ <=> D-Fructose 6-phosphate + NADH + H+ (R07133, EC 1.1.1.140). Catalysed by sorbitol-6-phosphate 2-dehydrogenase: KPNIH24_08215, KPNIH24_01320.
L-Fucose <=> L-Fuculose (R03163, EC 5.3.1.25, 5.3.1.3). Catalysed by L-fucose/D-arabinose isomerase: fucI (KPNIH24_07640).
L-Fuculose => L-Fuculose 1-phosphate. ATP + L-Fuculose <=> ADP + L-Fuculose 1-phosphate (R03241, EC 2.7.1.51). Catalysed by L-fuculokinase: KPNIH24_07635.
L-Fuculose 1-phosphate => (S)-Lactaldehyde + Glycerone phosphate. L-Fuculose 1-phosphate <=> Glycerone phosphate + (S)-Lactaldehyde (R02262, EC 4.1.2.17). Catalysed by L-fuculose-phosphate aldolase: KPNIH24_07650.
D-Allulose 6-phosphate <=> D-Fructose 6-phosphate (R09031, EC 5.1.3.-). Catalysed by D-allulose-6-phosphate 3-epimerase: KPNIH24_14865, KPNIH24_15100.
L-Sorbose => Sorbose 1-phosphate. Protein N(pi)-phospho-L-histidine + L-Sorbose <=> Protein histidine + Sorbose 1-phosphate (R04076, EC 2.7.1.206). Catalysed by sorbose PTS system EIIA component: KPNIH24_01315; sorbose PTS system EIIB component: KPNIH24_01310; sorbose PTS system EIIC component: KPNIH24_01305; sorbose PTS system EIID component: KPNIH24_01300.
D-Mannitol 1-phosphate <=> D-Fructose 6-phosphate. D-Mannitol 1-phosphate + NAD+ <=> D-Fructose 6-phosphate + NADH + H+ (R00758, EC 1.1.1.17). Catalysed by mannitol-1-phosphate 5-dehydrogenase: KPNIH24_25430.
Mannitol <=> D-Fructose. Mannitol + NAD+ <=> D-Fructose + NADH + H+ (R00868, EC 1.1.1.11). Catalysed by D-arabinitol 4-dehydrogenase: KPNIH24_10605.
D-Mannitol 1-phosphate <=> Mannitol. D-Mannitol 1-phosphate + H2O <=> Mannitol + Orthophosphate (R02167, EC 3.1.3.22). Catalysed by mannitol-1-/sugar-/sorbitol-6-phosphatase: KPNIH24_09905; mannitol-1-/sugar-/sorbitol-6-/2-deoxyglucose-6-phosphatase: KPNIH24_17925, KPNIH24_10620.
Mannitol => D-Mannitol 1-phosphate. Protein N(pi)-phospho-L-histidine + Mannitol <=> Protein histidine + D-Mannitol 1-phosphate (R02704, EC 2.7.1.197). Catalysed by mannitol PTS system EIIA component: KPNIH24_15200; mannitol PTS system EIICBA or EIICB component: KPNIH24_25425.

The pathway described above: Fructose and mannose metabolism - Klebsiella pneumoniae subsp. pneumoniae KPNIH24
KEGG pathway kph00051
Class: Metabolism > Carbohydrate metabolism
